One subsystem of EMBL GEMs Gottschalkia purinilyticum DSM 1384, a genome-scale metabolic model of Gottschalkia purinilyticum DSM 1384: 43 reactions and 29 genes.
The model file names no subsystems; reactions are grouped by the subsystem or pathway that their identifiers have in BiGG, VMH, KEGG or MetaCyc, so a group may be only a fragment of its pathway.

reaction | equation | compartment | EC | gene rule | PMID
Alcohol dehydrogenase (butanol) | NAD+ + Butanol <=> Butanal + H+ + NADH | cytosol | 1.1.1, 1.1.1.- | - | -
N-acetyl-D-mannosamine kinase | N-Acetyl-D-mannosamine + ATP => N-Acetyl-D-mannosamine 6-phosphate + ADP + H+ | cytosol | 2.7.1.60 | WP_050354724.1 | -
N-acetylmannosamine 6-phosphate epimerase | N-Acetyl-D-mannosamine 6-phosphate <=> N-Acetyl-D-glucosamine 6-phosphate | cytosol | 5.1.3.9 | - | -
N-acetylglucosamine-6-phosphate deacetylase | N-Acetyl-D-glucosamine 6-phosphate + H2O => Acetate + D-Glucosamine 6-phosphate | cytosol | 3.5.1.25 | WP_097677561.1 | -
Glucosamine-6-phosphate deaminase | D-Glucosamine 6-phosphate + H2O => D-Fructose 6-phosphate + Ammonium | cytosol | 3.5.99.6 | WP_050355525.1 | -
D-fructose 6-phosphate phosphatase | D-Fructose 6-phosphate + H2O => D-Fructose + Phosphate | cytosol | - | WP_050353899.1 | -
Hexokinase (D-fructose:ATP) | ATP + D-Fructose => ADP + D-Fructose 6-phosphate + H+ | cytosol | 2.7.1.4 | WP_050354273.1 | -
L-fucose isomerase | D Arabinose <=> D-Ribulose | cytosol | 5.3.1.3 | WP_050355042.1 | -
3,5-cyclic-nucleotide phosphodiesterase | H2O + Cyclic diguanosine monophosphate => H+ + 5-Phosphoguanylyl(3->5)guanosine | cytosol | - | WP_050354381.1 or WP_050354583.1 or WP_050356187.1 or WP_097677541.1 | -
Cytidine hydrolase | Cytidine + H2O => Cytosine + D-Ribose | cytosol | 3.2.2.8 | WP_050354126.1 or WP_050355855.1 | -
Ribokinase | ATP + D-Ribose => ADP + H+ + Alpha-D-Ribose 5-phosphate | cytosol | 2.7.1.15 | WP_050354122.1 or WP_050354273.1 | -
Phosphopentomutase | Alpha-D-Ribose 1-phosphate <=> Alpha-D-Ribose 5-phosphate | cytosol | 5.4.2, 5.4.2.2, 5.4.2.7 | WP_050356263.1 | -
Ribose 5-phosphate phosphatase | H2O + Alpha-D-Ribose 5-phosphate => Phosphate + D-Ribose | cytosol | - | WP_050353899.1 | -
Deoxyribokinase | ATP + Deoxyribose => 2-Deoxy-D-ribose 5-phosphate + ADP + H+ | cytosol | 2.7.1.15 | WP_050354122.1 or WP_050354273.1 | -
Deoxyribose-phosphate aldolase | 2-Deoxy-D-ribose 5-phosphate => Acetaldehyde + Glyceraldehyde 3-phosphate | cytosol | 4.1.2.4 | WP_050353688.1 | -
Aldehyde dehydrogenase (acetaldehyde, NAD) | Acetaldehyde + H2O + NAD+ => Acetate + 2 H+ + NADH | cytosol | 1.2.1.5 | WP_050356344.1 | -
Tagatose-bisphosphate aldolase | D-Tagatose 1,6-biphosphate <=> Dihydroxyacetone phosphate + Glyceraldehyde 3-phosphate | cytosol | 4.1.2.40 | - | -
Alkaline phosphatase | Dihydroxyacetone phosphate + H2O => Dihydroxyacetone + Phosphate | cytosol | 3.1.3.2 | WP_050355349.1 | -
Glycerol-3-phosphate dehydrogenase (NADP) | Glycerol 3-phosphate + NADP+ <=> Dihydroxyacetone phosphate + H+ + NADPH | cytosol | 1.1.1.94 | WP_050354820.1 | -
Phosphopentomutase 2 (deoxyribose) | 2-Deoxy-D-ribose 1-phosphate <=> 2-Deoxy-D-ribose 5-phosphate | cytosol | 5.4.2.7 | WP_050356263.1 | -
Glycerol-3-phosphatase | Glycerol 3-phosphate + H2O => Glycerol + Phosphate | cytosol | 3.1.3.21 | WP_050353899.1 | -
Glycerol dehydrogenase | Glycerol + NAD+ => Dihydroxyacetone + H+ + NADH | cytosol | 1.1.1.6 | WP_050354386.1 | -
Galactitol-1-phosphate dehydrogenase | Galactitol 1-phosphate + NAD+ <=> H+ + NADH + D-Tagatose 6-phosphate | cytosol | 1.1.1.251, 1.1.1. | - | -
Phosphofructokinase | ATP + D-Tagatose 6-phosphate => ADP + H+ + D-Tagatose 1,6-biphosphate | cytosol | 2.7.1.56 | WP_050354702.1 | -
Ketoinositol reductase | Myo-Inositol + NADP+ <=> H+ + NADPH + 2-Inosose | cytosol | - | - | -
Lacaldehyde reductase (S-propane-1,2-diol forming) | H+ + L-Lactaldehyde + NADH <=> (S)-Propane-1,2-diol + NAD+ | cytosol | 1.1.1.77 | WP_050355613.1 or WP_050356344.1 | -
2-Oxobutanoate formate lyase | 2-Oxobutanoate + CoA => Formate + Propanoyl-CoA | cytosol | 2.3.1.54 | WP_050354217.1 or (WP_050354030.1 and WP_050354217.1) | -
Pyruvate synthase | 2-Oxobutanoate + CoA + Ferredoxin (oxidized form 4:2) <=> CO2 + H+ + Propanoyl-CoA + Ferredoxin (reduced form 4:2) | cytosol | - | - | -
Phosphate acetyltransferase | Phosphate + Propanoyl-CoA => CoA + Propanoyl phosphate | cytosol | 2.3.1.8 | - | -
Propionate kinase | ADP + Propanoyl phosphate <=> ATP + Propionate (n-C3:0) | cytosol | 2.7.2.15 | WP_050354868.1 | -
Acetate-CoA ligase (ADP-forming) | ATP + CoA + Propionate (n-C3:0) => ADP + Phosphate + Propanoyl-CoA | cytosol | 6.2.1.13 | - | -
Phosphoglucomutase | D-Glucose 1-phosphate <=> D-Glucose 6-phosphate | cytosol | 5.4.2.5 | WP_050353843.1 | -
Phosphomannomutase | D-Mannose 1-phosphate <=> D-Mannose 6-phosphate | cytosol | 5.4.2.8 | WP_050354075.1 | -
Mannose 6-phosphate phosphatase | H2O + D-Mannose 6-phosphate => D-Mannose + Phosphate | cytosol | - | WP_050353899.1 | -
Hexokinase (D-mannose:ATP) | ATP + D-Mannose => ADP + H+ + D-Mannose 6-phosphate | cytosol | 2.7.1.7 | - | -
UDPglucose 4-epimerase | UDPglucose <=> UDPgalactose | cytosol | 5.1.3.2 | WP_050354002.1 or WP_050354043.1 | -
Uridine hydrolase | H2O + Uridine => D-Ribose + Uracil | cytosol | 3.2.2.3 | WP_050354126.1 or WP_050355855.1 | -
Amylomaltase (maltohexaose) | Maltose + Maltohexaose => D-Glucose + Maltoheptaose | cytosol | 2.4.1.25 | - | -
Maltodextrin glucosidase (maltoheptaose) | H2O + Maltoheptaose => D-Glucose + Maltohexaose | cytosol | 3.2.1.20 | WP_050355835.1 | -
Maltodextrin glucosidase (maltohexaose) | H2O + Maltohexaose => D-Glucose + Maltopentaose | cytosol | 3.2.1.20 | WP_050355835.1 | -
Maltodextrin glucosidase (maltopentaose) | H2O + Maltopentaose => D-Glucose + Maltotetraose | cytosol | 3.2.1.74 | WP_050355835.1 | -
Maltodextrin glucosidase (maltotetraose) | H2O + Maltotetraose => D-Glucose + Maltotriose | cytosol | - | WP_050355835.1 | -
Maltodextrin glucosidase (maltotriose) | H2O + Maltotriose => D-Glucose + Maltose | cytosol | 3.2.1.20 | WP_050355835.1 | -

Subsystem: Alternate Carbon Metabolism